Ubiquinone and other terpenoid-quinone biosynthesis - Lactococcus lactis subsp. lactis KF147
KEGG pathway llk00130
Organism: Lactococcus lactis subsp. lactis KF147 (Prokaryotes > Bacteria > Bacilli > Lactococcus)
Derived from the reference map by orthology, which does not show that the pathway is active here.
Class: Metabolism > Metabolism of cofactors and vitamins

Menaquinone biosynthesis, chorismate (+ polyprenyl-PP) => menaquinol (module M00116, complete in this genome)
(1) Chorismate <=> Isochorismate (R01717, EC 5.4.4.2). Catalysed by menaquinone-specific isochorismate synthase: menF (LLKF_0752).
(2) Isochorismate => 2-Succinyl-5-enolpyruvyl-6-hydroxy-3-cyclohexene-1-carboxylate. Isochorismate + 2-Oxoglutarate <=> 2-Succinyl-5-enolpyruvyl-6-hydroxy-3-cyclohexene-1-carboxylate + CO2 (R08165, EC 2.2.1.9). Catalysed by 2-succinyl-5-enolpyruvyl-6-hydroxy-3-cyclohexene-1-carboxylate synthase: menD (LLKF_0751).
(3) 2-Succinyl-5-enolpyruvyl-6-hydroxy-3-cyclohexene-1-carboxylate => (1R,6R)-6-Hydroxy-2-succinylcyclohexa-2,4-diene-1-carboxylate. 2-Succinyl-5-enolpyruvyl-6-hydroxy-3-cyclohexene-1-carboxylate <=> (1R,6R)-6-Hydroxy-2-succinylcyclohexa-2,4-diene-1-carboxylate + Pyruvate (R08166, EC 4.2.99.20). Catalysed by 2-succinyl-6-hydroxy-2,4-cyclohexadiene-1-carboxylate synthase: menX (LLKF_0750).
(4) (1R,6R)-6-Hydroxy-2-succinylcyclohexa-2,4-diene-1-carboxylate => 2-Succinylbenzoate. 2-Succinylbenzoate + H2O <=> (1R,6R)-6-Hydroxy-2-succinylcyclohexa-2,4-diene-1-carboxylate (R04031, EC 4.2.1.113). Catalysed by o-succinylbenzoate synthase: menC (LLKF_0747).
(5) 2-Succinylbenzoate => 2-Succinylbenzoyl-CoA. ATP + 2-Succinylbenzoate + CoA <=> AMP + Diphosphate + 2-Succinylbenzoyl-CoA (R04030, EC 6.2.1.26). Catalysed by o-succinylbenzoate---CoA ligase: menE (LLKF_0748).
(6) 2-Succinylbenzoyl-CoA <=> 1,4-Dihydroxy-2-naphthoyl-CoA. 2-Succinylbenzoyl-CoA <=> 1,4-Dihydroxy-2-naphthoyl-CoA + H2O (R07263, EC 4.1.3.36). Catalysed by naphthoate synthase: menB (LLKF_0749).
(7) 1,4-Dihydroxy-2-naphthoyl-CoA => 1,4-Dihydroxy-2-naphthoate. 1,4-Dihydroxy-2-naphthoyl-CoA + H2O <=> 1,4-Dihydroxy-2-naphthoate + CoA (R07262, EC 3.1.2.28). Catalysed by 1,4-dihydroxy-2-naphthoyl-CoA hydrolase: yhdA (LLKF_0746).
(8) 1,4-Dihydroxy-2-naphthoate + all-trans-Polyprenyl diphosphate => Demethylmenaquinol. all-trans-Polyprenyl diphosphate + 1,4-Dihydroxy-2-naphthoate <=> Demethylmenaquinol + Diphosphate + CO2 (R10757, EC 2.5.1.74). Catalysed by 1,4-dihydroxy-2-naphthoate polyprenyltransferase: ybiG (LLKF_0179).
(9) Demethylmenaquinol => Menaquinol. Demethylmenaquinol + S-Adenosyl-L-methionine <=> Menaquinol + S-Adenosyl-L-homocysteine (R09736, EC 2.1.1.163). Catalysed by demethylmenaquinone methyltransferase / 2-methoxy-6-polyprenyl-1,4-benzoquinol methylase: ubiE (LLKF_1828).

Further reactions
* 2-Methoxy-6-all-trans-polyprenyl-1,4-benzoquinol => 5-Methoxy-2-methyl-3-(all-trans-polyprenyl)benzene-1,4-diol. S-Adenosyl-L-methionine + 2-Methoxy-6-all-trans-polyprenyl-1,4-benzoquinol <=> S-Adenosyl-L-homocysteine + 5-Methoxy-2-methyl-3-(all-trans-polyprenyl)benzene-1,4-diol (R09737, EC 2.1.1.201). Catalysed by demethylmenaquinone methyltransferase / 2-methoxy-6-polyprenyl-1,4-benzoquinol methylase: ubiE.
* Phylloquinone => Phylloquinol. Phylloquinone + NADH + H+ <=> Phylloquinol + NAD+ (R03816, EC 1.6.5.2). Catalysed by NAD(P)H dehydrogenase (quinone): yweD (LLKF_2416).
* Menaquinone => Menaquinol. Menaquinone + H+ + NADH <=> Menaquinol + NAD+ (R02964, EC 1.6.5.2). Catalysed by NAD(P)H dehydrogenase (quinone): yweD.
* 2-Polyprenyl-6-methoxy-1,4-benzoquinone + S-Adenosyl-L-methionine <=> 2-Polyprenyl-3-methyl-6-methoxy-1,4-benzoquinone + S-Adenosyl-L-homocysteine (R08774). Catalysed by demethylmenaquinone methyltransferase / 2-methoxy-6-polyprenyl-1,4-benzoquinol methylase: ubiE.

Modules complete in this genome
* Menaquinone biosynthesis, chorismate (+ polyprenyl-PP) => menaquinol (M00116)
